SRR9206426.asm1 (Gibbons-Lab/2021_microbiome_course_data): Metabolite Repair
Organism: an organism or community that the file does not name
8 reactions and 2 genes.
The model file names no subsystems; reactions are grouped by the subsystem or pathway that their identifiers have in BiGG, VMH, KEGG or MetaCyc, so a group may be only a fragment of its pathway.

reaction | equation | compartment | EC | gene rule | PMID
NADHHR: NADH hydratase | H2O + NADH => (R)-NADHX | cytosol | - | k141_12_56 (can also be spontaneous) | -
NADHXE: NADHX epimerase | Adenosine 5'-(3-{5-[(2S)-5-carbamoyl-2-hydroxy-3,4-dihydropyridin-1-yl]-5-deoxy-?-D-ribofuranosyl} dihydrogen diphosphate) <=> (R)-NADHX | cytosol | - | k141_31_104 | -
NADHHS: NADH hydratase | H2O + NADH => Adenosine 5'-(3-{5-[(2S)-5-carbamoyl-2-hydroxy-3,4-dihydropyridin-1-yl]-5-deoxy-?-D-ribofuranosyl} dihydrogen diphosphate) | cytosol | - | k141_12_56 (can also be spontaneous) | -
NADHXD: NADHX dehydratase | ADP + Adenosine 5'-(3-{5-[(2S)-5-carbamoyl-2-hydroxy-3,4-dihydropyridin-1-yl]-5-deoxy-?-D-ribofuranosyl} dihydrogen diphosphate) => AMP + H+ + NADH + Phosphate | cytosol | - | k141_31_104 | -
NADPHHR: NADPH hydratase | H2O + NADPH => (R)-NADPHX | cytosol | - | k141_12_56 (can also be spontaneous) | -
NADPHXE: NADPHX epimerase | (R)-NADPHX <=> (S)-NADPHX | cytosol | - | k141_31_104 | -
NADPHXD: NADPHX dehydratase | ADP + (S)-NADPHX => AMP + H+ + NADPH + Phosphate | cytosol | - | k141_31_104 | -
NADPHHS: NADPH hydratase | H2O + NADPH => (S)-NADPHX | cytosol | - | k141_12_56 (can also be spontaneous) | -

Genes: k141_12_56, k141_31_104